A KEGG organism pathway
Organism: Burkholderia pseudomallei 1106a (Prokaryotes > Bacteria > Betaproteobacteria > Burkholderia)
The steps and any description are KEGG's general ones. This genome's genes are matched to them by orthology.
Only part of this genome's gene assignments is listed here.

Reactions
* 3-Oxopropanoate => Acetyl-CoA. 3-Oxopropanoate + CoA + NAD+ <=> Acetyl-CoA + CO2 + NADH + H+ (R00705, EC 1.2.1.18, 1.2.1.27). Catalysed by malonate-semialdehyde dehydrogenase (acetylating) / methylmalonate-semialdehyde dehydrogenase: mmsA_1 (BURPS1106A_4070), mmsA_2 (BURPS1106A_A0828), mmsA_3 (BURPS1106A_A1010).
* 3-Oxopropanoate => Acetyl-CoA. 3-Oxopropanoate + CoA + NADP+ <=> Acetyl-CoA + CO2 + NADPH + H+ (R00706, EC 1.2.1.18). Catalysed by malonate-semialdehyde dehydrogenase (acetylating) / methylmalonate-semialdehyde dehydrogenase: mmsA_1, mmsA_2, mmsA_3.
* beta-Alanine <=> 3-Oxopropanoate. beta-Alanine + 2-Oxoglutarate <=> 3-Oxopropanoate + L-Glutamate (R00908, EC 2.6.1.19). Catalysed by 4-aminobutyrate aminotransferase: gabT (BURPS1106A_A0396).
* beta-Alanine => Pantothenate. ATP + (R)-Pantoate + beta-Alanine <=> AMP + Diphosphate + Pantothenate (R02473, EC 6.3.2.1). Catalysed by pantoate--beta-alanine ligase: panC (BURPS1106A_1049).
* L-Aspartate => beta-Alanine. L-Aspartate <=> beta-Alanine + CO2 (R00489, EC 4.1.1.11). Catalysed by aspartate 1-decarboxylase: panD (BURPS1106A_1048).
* 3-Ureidopropionate <=> beta-Alanine. 3-Ureidopropionate + H2O <=> beta-Alanine + CO2 + Ammonia (R00905, EC 3.5.1.6). Catalysed by beta-ureidopropionase / N-carbamoyl-L-amino-acid hydrolase: amaB (BURPS1106A_1155), amaB (BURPS1106A_2039).
* 3-Aminopropanal => beta-Alanine. 3-Aminopropanal + NAD+ + H2O <=> beta-Alanine + NADH + H+ (R00904, EC 1.2.1.3). Catalysed by aldehyde dehydrogenase (NAD+): BURPS1106A_1083.
* 4-Aminobutyraldehyde => 4-Aminobutanoate. 4-Aminobutyraldehyde + NAD+ + H2O <=> 4-Aminobutanoate + NADH + H+ (R02549, EC 1.2.1.3). Catalysed by aldehyde dehydrogenase (NAD+): BURPS1106A_1083.

The pathway described above: beta-Alanine metabolism - Burkholderia pseudomallei 1106a
KEGG pathway bpl00410
Class: Metabolism > Metabolism of other amino acids
